Pathway: Degradation of aromatic compounds - Romboutsia hominis
KEGG pathway rhom01220
Organism: Romboutsia hominis (Prokaryotes > Bacteria > Clostridia > Romboutsia)
Derived from the reference map by orthology, which does not show that the pathway is active here.
Only part of this genome's gene assignments is listed here.
Class: Pathway map

Reactions
  Acetaldehyde => Acetyl-CoA. Acetaldehyde + CoA + NAD+ <=> Acetyl-CoA + NADH + H+ (R00228, EC 1.2.1.10). Catalysed by acetaldehyde dehydrogenase / alcohol dehydrogenase: FRIFI_2556.
  1-Hydroxymethylnaphthalene => 1-Naphthaldehyde. 1-Hydroxymethylnaphthalene + NAD+ <=> 1-Naphthaldehyde + NADH + H+ (R06917, EC 1.1.1.1). Catalysed by S-(hydroxymethyl)glutathione dehydrogenase / alcohol dehydrogenase: FRIFI_2766; acetaldehyde dehydrogenase / alcohol dehydrogenase: FRIFI_2556.
  (2-Naphthyl)methanol => 2-Naphthaldehyde. (2-Naphthyl)methanol + NAD+ <=> 2-Naphthaldehyde + NADH + H+ (R06927, EC 1.1.1.1). Catalysed by S-(hydroxymethyl)glutathione dehydrogenase / alcohol dehydrogenase: FRIFI_2766; acetaldehyde dehydrogenase / alcohol dehydrogenase: FRIFI_2556.
